One subsystem of 21025 (SBRG/Pseudomonas_putida_GEMs), a genome-scale metabolic model of an organism or community that the file does not name: 4 reactions and 3 genes.
The model file names no subsystems; reactions are grouped by the subsystem or pathway that their identifiers have in BiGG, VMH, KEGG or MetaCyc, so a group may be only a fragment of its pathway.

reaction | equation | compartment | EC | gene rule | PMID
Maltodextrin glucosidase  dextrin | Dextrin + 2 H2O → 2 D-Glucose | cytosol | - | mdxL | -
D sorbitol dehydrogenase | FAD + D-Sorbitol ⇌ FADH2 + L Sorbose | cytosol | 1.1.99.21 | - | -
Tartrate decarboxylase | H+ + L-tartrate → CO2 + (R)-Glycerate | cytosol | 4.1.1.73 | ycsA | -
Quercetin 2 3 dioxygenase | O2 + Quercetin → 2 Protocatechoylphloroglucinolcarboxylate + Carbon monoxide | cytosol | 1.13.11.24 | 12633_02565 | -

Genes: mdxL, ycsA, 12633_02565

Subsystem: Carbohydrates and related molecules